Alternate Carbon and Nitrogen source, Dipeptide Metabolism in an organism or community that the file does not name
Subsystem of 12633 (SBRG/Pseudomonas_putida_GEMs), a genome-scale metabolic model of an organism or community that the file does not name. It holds 19 reactions and 4 genes.
The model file names no subsystems; reactions are grouped by the subsystem or pathway that their identifiers have in BiGG, VMH, KEGG or MetaCyc, so a group may be only a fragment of its pathway.

reaction | equation | compartment | EC | gene rule | PMID
1 Pyrroline 2 carboxylate cyclation | 5-Amino-2-oxopentanoate ⇌ 1-Pyrroline-2-carboxylate + H2O + H+ | cytosol | - | PP_s0001 | -
aminopeptidase Ala His | L alaninylhistidine + H2O → L-Alanine + L-Histidine | cytosol | 3.4.11.2 | PP_0980 or PP_2017 | -
aminopeptidase Ala Leu | L alaninylleucine + H2O → L-Alanine + L-Leucine | cytosol | 3.4.11.2 | PP_0980 or PP_2017 | -
aminopeptidase Ala Thr | L alaninylthreonine + H2O → L-Alanine + L-Threonine | cytosol | 3.4.11.2 | PP_0980 or PP_2017 | -
aminopeptidase Ala Trp | L alaninyltryptophan + H2O → L-Alanine + L-Tryptophan | cytosol | 3.4.11.2 | PP_0980 or PP_2017 | -
aminopeptidase Gly Gly | Glycylglycine + H2O → 2 Glycine | cytosol | 3.4.11.2 | PP_0980 or PP_2017 | -
aminopeptidase Gly Gln | L glycinylglutamine + H2O → L-Glutamine + Glycine | cytosol | 3.4.11.2 | PP_0980 or PP_2017 | -
aminopeptidase Gly Glu | L glycinylglutamate + H2O → L-Glutamate + Glycine | cytosol | 3.4.11.2 | PP_0980 or PP_2017 | -
aminopeptidase Gly Met | L Glycinylmethionine + H2O → Glycine + L-Methionine | cytosol | 3.4.11.2 | PP_0980 or PP_2017 | -
aminopeptidase Gly Phe | Glycylphenylalanine + H2O → Glycine + L-Phenylalanine | cytosol | 3.4.11.2 | PP_2017 or PP_0980 | -
aminopeptidase Gly Ser | L glycinylserine + H2O → Glycine + L-Serine | cytosol | 3.4.11.2 | PP_0980 or PP_2017 | -
aminopeptidase His Gly | H2O + L histidinylglycine → Glycine + L-Histidine | cytosol | 3.4.11.2 | PP_0980 or PP_2017 | -
aminopeptidase His His | H2O + L histidinylhistidine → 2 L-Histidine | cytosol | 3.4.11.2 | PP_0980 or PP_2017 | -
aminopeptidase LeuLeu | H2O + Leucylleucine → 2 L-Leucine | cytosol | 3.4.11.2 | PP_0980 or PP_2017 | -
beta Alaninamide amidohydrolase | Beta Alaninamide + H2O → Beta-Alanine + Ammonium | cytosol | - | PP_3844 | -
beta alanine L alanine dipeptidase | Beta alanylL alanine + H2O → D-Alanine + L-Alanine | cytosol | - | PP_3844 | -
beta alanine beta alanine dipeptidase | Beta alanyl beta alanine + H2O → 2 D-Alanine | cytosol | - | PP_3844 | -
beta alanine L glycine dipeptidase | Beta alanylL glycine + H2O → D-Alanine + Glycine | cytosol | - | PP_3844 | -
beta alanine L leucine dipeptidase | Beta alanylL leucine + H2O → D-Alanine + L-Leucine | cytosol | - | PP_3844 | -

Genes: PP_s0001, PP_0980, PP_2017, PP_3844